One subsystem of GCA_006742065.1 (dienerlab/2026_strain_course), a genome-scale metabolic model of an organism or community that the file does not name: 21 reactions and 5 genes.

1. ATP:2'-deoxy-5-hydroxymethylcytidine-5'-diphosphate phosphotransferase, EC 2.7.4.6
   ATP + 2'-Deoxy-5-hydroxymethylcytidine-5'-diphosphate ⇌ ADP + 2'-Deoxy-5-hydroxymethylcytidine-5'-triphosphate  (cytosol)
   Genes: AP019716_1_193

2. ATP:UDP phosphotransferase, EC 2.7.4.6
   ATP + UDP ⇌ ADP + UTP  (cytosol)
   Genes: AP019716_1_193

3. Anaerobic Uridine desoxribonucleotide-triphosphate reductase, EC 1.1.98.6
   H+ + UTP + Formate → H2O + CO2 + dUTP  (cytosol)
   Genes: AP019716_1_85 or AP019717_1_366

4. ATP:dUDP phosphotransferase, EC 2.7.4.6
   ATP + dUDP ⇌ ADP + dUTP  (cytosol)
   Genes: AP019716_1_193

5. ATP:GDP phosphotransferase, EC 2.7.4.6
   ATP + GDP ⇌ ADP + GTP  (cytosol)
   Genes: AP019716_1_193

6. ATP:nucleoside-diphosphate phosphotransferase, EC 2.7.4.6
   ATP + NDP ⇌ ADP + NTP  (cytosol)
   Genes: AP019716_1_193

7. ATP:CDP phosphotransferase, EC 2.7.4.6
   ATP + CDP ⇌ ADP + CTP  (cytosol)
   Genes: AP019716_1_193

8. Anaerobic Cytosine desoxribonucleotide-triphosphate reductase, EC 1.1.98.6
   H+ + Formate + CTP → H2O + CO2 + dCTP  (cytosol)
   Genes: AP019716_1_85 or AP019717_1_366

9. ATP:dCDP phosphotransferase, EC 2.7.4.6
   ATP + dCDP ⇌ ADP + dCTP  (cytosol)
   Genes: AP019716_1_193

10. ATP:IDP phosphotransferase, EC 2.7.4.6
   ATP + IDP ⇌ ADP + ITP  (cytosol)
   Genes: AP019716_1_193

11. ATP:dTDP phosphotransferase, EC 2.7.4.6
   ATP + dTDP ⇌ ADP + TTP  (cytosol)
   Genes: AP019716_1_193

12. ATP:dIDP phosphotransferase, EC 2.7.4.6
   ATP + dIDP ⇌ ADP + dITP  (cytosol)
   Genes: AP019716_1_193

13. Anaerobic Adenosine desoxribonucleotide-triphosphate reductase, EC 1.1.98.6
   H+ + ATP + Formate → H2O + CO2 + dATP  (cytosol)
   Genes: AP019716_1_85 or AP019717_1_366

14. ATP:dADP phosphotransferase, EC 2.7.4.6
   ATP + dADP ⇌ ADP + dATP  (cytosol)
   Genes: AP019716_1_193

15. Anaerobic Guanine desoxribonucleotide-triphosphate reductase, EC 1.1.98.6
   H+ + Formate + GTP → H2O + CO2 + dGTP  (cytosol)
   Genes: AP019716_1_85 or AP019717_1_366

16. ATP:dGDP phosphotransferase, EC 2.7.4.6
   ATP + dGDP ⇌ ADP + dGTP  (cytosol)
   Genes: AP019716_1_193

17. 2'-Deoxyadenosine 5'-diphosphate:oxidized-thioredoxin 2'-oxidoreductase, EC 1.17.4.1
   ADP + trdrd → H2O + dADP + trdox  (cytosol)
   Genes: AP019716_1_216 and AP019716_1_217

18. 2'-Deoxyribonucleoside diphosphate:oxidized-thioredoxin 2'-oxidoreductase, EC 1.17.4.1
   H2O + trdox + 2'-Deoxyribonucleoside diphosphate ⇌ trdrd + Ribonucleoside diphosphate  (cytosol)
   Genes: AP019716_1_216 and AP019716_1_217

19. 2'-Deoxyguanosine 5'-diphosphate:oxidized-thioredoxin 2'-oxidoreductase, EC 1.17.4.1
   GDP + trdrd → H2O + dGDP + trdox  (cytosol)
   Genes: AP019716_1_216 and AP019716_1_217

20. 2'-Deoxyuridine 5'-diphosphate:oxidized-thioredoxin 2'-oxidoreductase, EC 1.17.4.1
   UDP + trdrd → H2O + dUDP + trdox  (cytosol)
   Genes: AP019716_1_216 and AP019716_1_217

21. 2'-Deoxycytidine diphosphate:oxidized-thioredoxin 2'-oxidoreductase, EC 1.17.4.1
   CDP + trdrd → H2O + dCDP + trdox  (cytosol)
   Genes: AP019716_1_216 and AP019716_1_217

Subsystem: guanosine deoxyribonucleotides de novo biosynthesis II